One subsystem of 1984871.0 (lanl/friendlyNets), a genome-scale metabolic model of Bifidobacterium vansinderenii: 4 reactions and 5 genes.
The model file names no subsystems; reactions are grouped by the subsystem or pathway that their identifiers have in BiGG, VMH, KEGG or MetaCyc, so a group may be only a fragment of its pathway.

1. phosphate:oxaloacetate carboxy-lyase (adding phosphate;phosphoenolpyruvate-forming), EC 4.1.1.31
   Phosphate + Oxaloacetate + H+ ⇌ H2O + CO2 + Phosphoenolpyruvate  (cytosol)
   Genes: WP_093961119.1

2. (R)-Lactate:NAD+ oxidoreductase, EC 1.1.1.28
   D-Lactate + NAD ⇌ NADH + Pyruvate + H+  (cytosol)
   Genes: WP_093960513.1

3. (S)-malate:NAD+ oxidoreductase (decarboxylating), EC 1.1.1.38, 1.1.1.39
   NAD + L-Malate → NADH + CO2 + Pyruvate  (cytosol)
   Genes: WP_093961334.1

4. Acetyl-CoA:formate C-acetyltransferase, EC 2.3.1.54
   Acetyl-CoA + Formate → CoA + Pyruvate  (cytosol)
   Genes: WP_093959825.1 or WP_093961418.1

Subsystem: Pyruvate metabolism